Pathway: Caprolactam degradation - Halomonas sp. TD01
KEGG pathway hbp00930
Organism: Halomonas sp. TD01 (Prokaryotes > Bacteria > other Gammaproteobacteria > Halomonas)
Genes are placed on KEGG's reference pathway by orthology. The organism may not use every step.
Class: Metabolism > Xenobiotics biodegradation and metabolism

[Reactions]
  5-Carboxy-2-pentenoyl-CoA => (3S)-3-Hydroxyadipyl-CoA. 5-Carboxy-2-pentenoyl-CoA + H2O <=> (3S)-3-Hydroxyadipyl-CoA (R06942, EC 4.2.1.17). Catalysed by enoyl-CoA hydratase: HPTD01_1437; 3-hydroxyacyl-CoA dehydrogenase / enoyl-CoA hydratase / 3-hydroxybutyryl-CoA epimerase / enoyl-CoA isomerase: HPTD01_3666.
  (3S)-3-Hydroxyadipyl-CoA => 3-Oxoadipyl-CoA. (3S)-3-Hydroxyadipyl-CoA + NAD+ <=> 3-Oxoadipyl-CoA + NADH + H+ (R06941, EC 1.1.1.35). Catalysed by 3-hydroxyacyl-CoA dehydrogenase / enoyl-CoA hydratase / 3-hydroxybutyryl-CoA epimerase / enoyl-CoA isomerase: HPTD01_3666.
